AGORA2 Escherichia coli 8 2524: Glycerophospholipid metabolism (part 2 of 2)
Organism: Escherichia coli 8 2524
205 reactions and 77 genes.

105. isotetradecanoyl-glycerol-3-phosphate O-acyltransferase, EC 2.3.1.15
   Glycerol 3-phosphate + H+ + fa1coa,Iso-C14:0 CoA Isotetradecanoyl-CoA -> 1-isotetradecanoyl-sn-glycerol 3-phosphate (12-methyl-tridecanoyl, iso-C14) + CoA  (cytosol)
   Genes: (BC58_RS02660 or WP_001272796.1) or (BC58_RS18980 and BC58_RS07795)

106. isotetradecanoyl-1-acylglycerol-3-phosphate O-acyltransferase, EC 2.3.1.51
   1-isotetradecanoyl-sn-glycerol 3-phosphate (12-methyl-tridecanoyl, iso-C14) + fa1coa,Iso-C14:0 CoA Isotetradecanoyl-CoA -> CoA + H+ + 1,2-diisotetradecanoyl-sn-glycerol 3-phosphate (12-methyl-tridecanoyl, iso-C14)  (cytosol)
   Genes: WP_000965712.1 or BC58_RS07995

107. isotetradecanoyl-phosphatidate cytidylyltransferase, EC 2.7.7.41
   CTP + H+ + 1,2-diisotetradecanoyl-sn-glycerol 3-phosphate (12-methyl-tridecanoyl, iso-C14) -> CDP-1,2-diisotetradecanoylglycerol (12-methyl-tridecanoyl, iso-C14) + Diphosphate  (cytosol)
   Genes: WP_000922446.1 or BC58_RS24655 or BC58_RS16820 or WP_000890958.1

108. isotetradecanoyl-CDPdiacylglycerolsn-glycerol-3-phosphate 3-phosphatidyltransferase, EC 2.7.8.5
   CDP-1,2-diisotetradecanoylglycerol (12-methyl-tridecanoyl, iso-C14) + Glycerol 3-phosphate -> CMP + H+ + Phosphatidylglycerophosphate (12-methyltridecanoyl, iso-C14)  (cytosol)
   Genes: WP_001160187.1 or BC58_RS13970 or BC58_RS16825

109. isotetradecanoyl-Phosphatidylglycerophosphate phosphohydrolase, EC 3.1.3.27
   H2O + Phosphatidylglycerophosphate (12-methyltridecanoyl, iso-C14) -> Phosphatidylglycerol (12-methyltridecanoyl, iso-C14) + phosphate  (cytosol)
   Genes: (BC58_RS23250 or WP_000154043.1) or (WP_001256538.1 or BC58_RS17255)

110. isotetradecanoyl-CDPdiacylglycerol-serine O-phosphatidyltransferase, EC 2.7.8.8
   CDP-1,2-diisotetradecanoylglycerol (12-methyl-tridecanoyl, iso-C14) + L-serine -> CMP + H+ + Phosphatidylserine (12-methyl-tridecanoyl, iso-C14)  (cytosol)
   Genes: BC58_RS10050

111. isotetradecanoyl-phosphatidylserine decarboxylase, EC 4.1.1.65
   H+ + Phosphatidylserine (12-methyl-tridecanoyl, iso-C14) -> CO2 + Phosphatidylethanolamine (12-methyl-tridecanoyl, iso-C14)  (cytosol)
   Genes: BC58_RS02005

112. isopentadecanoyl-glycerol-3-phosphate O-acyltransferase, EC 2.3.1.15
   Glycerol 3-phosphate + H+ + fa3coa,Iso-C15:0 CoA Isopentadecanoyl-CoA -> 1-isopentadecanoyl-sn-glycerol 3-phosphate (13-methyl-tetradecanoyl, iso-C15) + CoA  (cytosol)
   Genes: (WP_001272796.1 or BC58_RS02660) or (BC58_RS07795 and BC58_RS18980)

113. isopentadecanoyl-1-acylglycerol-3-phosphate O-acyltransferase, EC 2.3.1.51
   1-isopentadecanoyl-sn-glycerol 3-phosphate (13-methyl-tetradecanoyl, iso-C15) + fa3coa,Iso-C15:0 CoA Isopentadecanoyl-CoA -> CoA + H+ + 1,2-diisopentadecanoyl-sn-glycerol 3-phosphate (13-methyl-tetradecanoyl, iso-C15)  (cytosol)
   Genes: WP_000965712.1 or BC58_RS07995

114. isopentadecanoyl-phosphatidate cytidylyltransferase, EC 2.7.7.41
   CTP + H+ + 1,2-diisopentadecanoyl-sn-glycerol 3-phosphate (13-methyl-tetradecanoyl, iso-C15) -> CDP-1,2-diisopentadecanoylglycerol (13-methyl-tetradecanoyl, iso-C15) + Diphosphate  (cytosol)
   Genes: WP_000890958.1 or BC58_RS16820 or WP_000922446.1 or BC58_RS24655

115. isopentadecanoyl-CDPdiacylglycerolsn-glycerol-3-phosphate 3-phosphatidyltransferase, EC 2.7.8.5
   CDP-1,2-diisopentadecanoylglycerol (13-methyl-tetradecanoyl, iso-C15) + Glycerol 3-phosphate -> CMP + H+ + Phosphatidylglycerophosphate (13-methyltetradecanoyl, iso-C15)  (cytosol)
   Genes: WP_001160187.1 or BC58_RS13970 or BC58_RS16825

116. isopentadecanoyl-Phosphatidylglycerophosphate phosphohydrolase, EC 3.1.3.27
   H2O + Phosphatidylglycerophosphate (13-methyltetradecanoyl, iso-C15) -> Phosphatidylglycerol (13-methyltetradecanoyl, iso-C15) + phosphate  (cytosol)
   Genes: (BC58_RS23250 or WP_000154043.1) or (BC58_RS17255 or WP_001256538.1)

117. isopentadecanoyl-CDPdiacylglycerol-serine O-phosphatidyltransferase, EC 2.7.8.8
   CDP-1,2-diisopentadecanoylglycerol (13-methyl-tetradecanoyl, iso-C15) + L-serine -> CMP + H+ + Phosphatidylserine (13-methyl-tetradecanoyl, iso-C15)  (cytosol)
   Genes: BC58_RS10050

118. isopentadecanoyl-phosphatidylserine decarboxylase, EC 4.1.1.65
   H+ + Phosphatidylserine (13-methyl-tetradecanoyl, iso-C15) -> CO2 + Phosphatidylethanolamine (13-methyl-tetradecanoyl, iso-C15)  (cytosol)
   Genes: BC58_RS02005

119. isohexadecanoyl-glycerol-3-phosphate O-acyltransferase, EC 2.3.1.15
   Glycerol 3-phosphate + H+ + fa6coa,Iso-C16:0 CoA Isohexadecanoyl-CoA -> 1-isohexadecanoyl-sn-glycerol 3-phosphate (14-methyl-pentadecanoyl, iso-C16) + CoA  (cytosol)
   Genes: (WP_001272796.1 or BC58_RS02660) or (BC58_RS18980 and BC58_RS07795)

120. isohexadecanoyl-1-acylglycerol-3-phosphate O-acyltransferase, EC 2.3.1.51
   1-isohexadecanoyl-sn-glycerol 3-phosphate (14-methyl-pentadecanoyl, iso-C16) + fa6coa,Iso-C16:0 CoA Isohexadecanoyl-CoA -> CoA + H+ + 1,2-diisohexadecanoyl-sn-glycerol 3-phosphate (14-methyl-pentadecanoyl, iso-C16)  (cytosol)
   Genes: BC58_RS07995 or WP_000965712.1

121. isohexadecanoyl-phosphatidate cytidylyltransferase, EC 2.7.7.41
   CTP + H+ + 1,2-diisohexadecanoyl-sn-glycerol 3-phosphate (14-methyl-pentadecanoyl, iso-C16) -> CDP-1,2-diisohexadecanoylglycerol (14-methyl-pentadecanoyl, iso-C16) + Diphosphate  (cytosol)
   Genes: WP_000890958.1 or BC58_RS16820 or WP_000922446.1 or BC58_RS24655

122. isohexadecanoyl-CDPdiacylglycerolsn-glycerol-3-phosphate 3-phosphatidyltransferase, EC 2.7.8.5
   CDP-1,2-diisohexadecanoylglycerol (14-methyl-pentadecanoyl, iso-C16) + Glycerol 3-phosphate -> CMP + H+ + Phosphatidylglycerophosphate (14-methylpentadecanoyl, iso-C16)  (cytosol)
   Genes: WP_001160187.1 or BC58_RS13970 or BC58_RS16825

123. isohexadecanoyl-Phosphatidylglycerophosphate phosphohydrolase, EC 3.1.3.27
   H2O + Phosphatidylglycerophosphate (14-methylpentadecanoyl, iso-C16) -> Phosphatidylglycerol (14-methylpentadecanoyl, iso-C16) + phosphate  (cytosol)
   Genes: (BC58_RS23250 or WP_000154043.1) or (WP_001256538.1 or BC58_RS17255)

124. isohexadecanoyl-CDPdiacylglycerol-serine O-phosphatidyltransferase, EC 2.7.8.8
   CDP-1,2-diisohexadecanoylglycerol (14-methyl-pentadecanoyl, iso-C16) + L-serine -> CMP + H+ + Phosphatidylserine (14-methyl-pentadecanoyl, iso-C16)  (cytosol)
   Genes: BC58_RS10050

125. isohexadecanoyl-phosphatidylserine decarboxylase, EC 4.1.1.65
   H+ + Phosphatidylserine (14-methyl-pentadecanoyl, iso-C16) -> CO2 + Phosphatidylethanolamine (14-methyl-pentadecanoyl, iso-C16)  (cytosol)
   Genes: BC58_RS02005

126. isoheptadecanoyl-glycerol-3-phosphate O-acyltransferase, EC 2.3.1.15
   Glycerol 3-phosphate + fa11coa, Iso-C17:0 CoA Isoheptadecanoyl-CoA -> 1-isoheptadecanoyl-sn-glycerol 3-phosphate (15-methyl-hexadecanoyl, iso-C17) + CoA  (cytosol)
   Genes: (BC58_RS02660 or WP_001272796.1) or (BC58_RS18980 and BC58_RS07795)

127. isoheptadecanoyl-1-acylglycerol-3-phosphate O-acyltransferase, EC 2.3.1.51
   1-isoheptadecanoyl-sn-glycerol 3-phosphate (15-methyl-hexadecanoyl, iso-C17) + fa11coa, Iso-C17:0 CoA Isoheptadecanoyl-CoA -> CoA + 1,2-diisoheptadecanoyl-sn-glycerol 3-phosphate (15-methyl-hexadecanoyl, iso-C17)  (cytosol)
   Genes: BC58_RS07995 or WP_000965712.1

128. isoheptadecanoyl-phosphatidate cytidylyltransferase, EC 2.7.7.41
   CTP + H+ + 1,2-diisoheptadecanoyl-sn-glycerol 3-phosphate (15-methyl-hexadecanoyl, iso-C17) -> CDP-1,2-diisoheptadecanoylglycerol (15-methyl-hexadecanoyl, iso-C17) + Diphosphate  (cytosol)
   Genes: BC58_RS16820 or WP_000890958.1 or BC58_RS24655 or WP_000922446.1

129. isoheptadecanoyl-CDPdiacylglycerolsn-glycerol-3-phosphate 3-phosphatidyltransferase, EC 2.7.8.5
   CDP-1,2-diisoheptadecanoylglycerol (15-methyl-hexadecanoyl, iso-C17) + Glycerol 3-phosphate -> CMP + H+ + Phosphatidylglycerophosphate (15-methyl-hexadecanoyl, iso-C17)  (cytosol)
   Genes: BC58_RS16825 or WP_001160187.1 or BC58_RS13970

130. isoheptadecanoyl-Phosphatidylglycerophosphate phosphohydrolase, EC 3.1.3.27
   H2O + Phosphatidylglycerophosphate (15-methyl-hexadecanoyl, iso-C17) -> Phosphatidylglycerol (15-methyl-hexadecanoyl, iso-C17) + phosphate  (cytosol)
   Genes: (WP_000154043.1 or BC58_RS23250) or (BC58_RS17255 or WP_001256538.1)

131. isoheptadecanoyl-CDPdiacylglycerol-serine O-phosphatidyltransferase, EC 2.7.8.8
   CDP-1,2-diisoheptadecanoylglycerol (15-methyl-hexadecanoyl, iso-C17) + L-serine -> CMP + H+ + Phosphatidylserine (15-methyl-hexadecanoyl, iso-C17)  (cytosol)
   Genes: BC58_RS10050

132. isoheptadecanoyl-phosphatidylserine decarboxylase, EC 4.1.1.65
   H+ + Phosphatidylserine (15-methyl-hexadecanoyl, iso-C17) -> CO2 + Phosphatidylethanolamine (15-methyl-hexadecanoyl, iso-C17)  (cytosol)
   Genes: BC58_RS02005

133. Glycerol-3-Phosphate Dehydrogenase (NAD), EC 1.1.1.94
   Glycerol 3-phosphate + NAD+ <-> Dihydroxyacetone phosphate + H+ + NADH  (cytosol)
   Genes: BC58_RS05085 or BC58_RS05085

134. Alkaline Phosphatase, EC 3.1.3.1
   Dihydroxyacetone phosphate + H2O -> glycerone + phosphate  (cytosol)
   Genes: (WP_001301493.1 or BC58_RS23440) or (WP_000114286.1 or WP_000985542.1)

135. Acyl-CoA:glycerone-phosphate O-acyltransferase
   Acyl coenzyme A + Dihydroxyacetone phosphate <-> 1-acylglycerone 3-phosphate(2-) + CoA + H+  (cytosol)
   Genes: BC58_RS02845 or WP_001122786.1

136. glycerol-3-phosphate dehydrogenase (NADP), EC 1.1.1.94
   Glycerol 3-phosphate + NADP+ -> Dihydroxyacetone phosphate + H+ + NADPH  (cytosol)
   Genes: BC58_RS05085 or BC58_RS05085

137. glycerol-3-phosphate dehydrogenase (ubiquinone-8), EC 1.1.99.5
   Glycerol 3-phosphate + Ubiquinone-8 -> Dihydroxyacetone phosphate + Ubiquinol-8  (cytosol)
   Genes: WP_000448121.1

138. glycerol-3-phosphate dehydrogenase (menaquinone-8), EC 1.1.99.5
   Glycerol 3-phosphate + Menaquinone 8 -> Dihydroxyacetone phosphate + Menaquinol 8  (cytosol)
   Genes: BC58_RS06170 or ((BC58_RS11890 or WP_001209872.1) and (BC58_RS11895 or WP_000857257.1))

139. glycerol-3-phosphate dehydrogenase (demethylmenaquinone-8), EC 1.1.99.5
   2-Demethylmenaquinone 8 + Glycerol 3-phosphate -> 2-Demethylmenaquinol 8 + Dihydroxyacetone phosphate  (cytosol)
   Genes: BC58_RS06170 or ((WP_000857257.1 or BC58_RS11895) and (WP_001209872.1 or BC58_RS11890))

140. glycerol 3 phosphate dehydrogenase FAD irreversible
   FAD + Glycerol 3-phosphate -> Dihydroxyacetone phosphate + FADH2  (cytosol)
   Genes: (WP_001209872.1 or BC58_RS11890) or BC58_RS06170 or (WP_000857257.1 or BC58_RS11895) or WP_000448121.1

141. Glycerol:NADP+ Oxidoreductase, EC 1.1.1.72
   Glycerol + NADP+ <-> D-Glyceraldehyde + H+ + NADPH  (cytosol)
   Genes: WP_001186359.1

142. Phosphatidylserine syntase (n-C14:0), EC 2.7.8.8
   CDP-1,2-ditetradecanoylglycerol + L-serine -> CMP + H+ + phosphatidylserine (ditetradecanoyl, n-C14:0)  (cytosol)
   Genes: BC58_RS10050

143. Phosphatidylserine decarboxylase (n-C14:0), EC 4.1.1.65
   H+ + phosphatidylserine (ditetradecanoyl, n-C14:0) -> CO2 + phosphatidylethanolamine (ditetradecanoyl, n-C14:0)  (cytosol)
   Genes: BC58_RS02005

144. N-Acyl-L-amino-acid amidohydrolase
   N-Acyl-L-amino acid + H2O <-> R total + H+ + L-2-Amino acid  (cytosol)
   Genes: WP_001277793.1

145. 6-carboxyhexanoate-CoA ligase, EC 6.2.1.14
   ATP + CoA + Pimelate -> AMP + Pimeloyl-CoA + Diphosphate  (cytosol)

146. diacylglycerol kinase (n-C12:0), EC 2.7.1.107
   1,2-Diacyl-sn-glycerol (didodecanoyl, n-C12:0) + ATP -> ADP + H+ + 1,2-didodecanoyl-sn-glycerol 3-phosphate  (cytosol)
   Genes: BC58_RS19630 or WP_000002907.1 or BC58_RS02655 or WP_000024297.1

147. diacylglycerol kinase (n-C14:0), EC 2.7.1.107
   1,2-Diacyl-sn-glycerol (ditetradecanoyl, n-C14:0) + ATP -> ADP + H+ + 1,2-ditetradecanoyl-sn-glycerol 3-phosphate  (cytosol)
   Genes: BC58_RS02655 or WP_000024297.1 or BC58_RS19630 or WP_000002907.1

148. diacylglycerol kinase (n-C14:1), EC 2.7.1.107
   1,2-Diacyl-sn-glycerol (ditetradec-7-enoyl, n-C14:1) + ATP -> ADP + H+ + 1,2-ditetradec-7-enoyl-sn-glycerol 3-phosphate  (cytosol)
   Genes: WP_000002907.1 or BC58_RS19630 or WP_000024297.1 or BC58_RS02655

149. diacylglycerol kinase (n-C16:0), EC 2.7.1.107
   1,2-Diacyl-sn-glycerol (dihexadecanoyl, n-C16:0) + ATP -> ADP + H+ + 1,2-dihexadecanoyl-sn-glycerol 3-phosphate  (cytosol)
   Genes: WP_000024297.1 or BC58_RS02655 or WP_000002907.1 or BC58_RS19630

150. diacylglycerol kinase (n-C16:1), EC 2.7.1.107
   1,2-Diacyl-sn-glycerol (dihexadec-9-enoyl, n-C16:1) + ATP -> ADP + H+ + 1,2-dihexadec-9-enoyl-sn-glycerol 3-phosphate  (cytosol)
   Genes: WP_000002907.1 or BC58_RS19630 or WP_000024297.1 or BC58_RS02655

151. diacylglycerol kinase (n-C18:0), EC 2.7.1.107
   1,2-Diacyl-sn-glycerol (dioctadecanoyl, n-C18:0) + ATP -> ADP + H+ + 1,2-dioctadecanoyl-sn-glycerol 3-phosphate  (cytosol)
   Genes: WP_000002907.1 or BC58_RS19630 or WP_000024297.1 or BC58_RS02655

152. diacylglycerol kinase (n-C18:1), EC 2.7.1.107
   1,2-Diacyl-sn-glycerol (dioctadec-11-enoyl, n-C18:1) + ATP -> ADP + H+ + 1,2-dioctadec-11-enoyl-sn-glycerol 3-phosphate  (cytosol)
   Genes: WP_000002907.1 or BC58_RS19630 or WP_000024297.1 or BC58_RS02655

153. Ethanolamine-Phosphate Cytidylyltransferase, EC 2.7.7.14
   (2-Aminoethyl)phosphonate + CTP + H+ -> CMP-2-aminoethylphosphonate + Diphosphate  (cytosol)
   Genes: BC58_RS22235

154. Glycerophosphodiester Phosphodiesterase (Glycerophosphocholine), EC 3.1.4.2, 3.1.4.46
   sn-Glycero-3-phosphocholine + H2O -> Choline + Glycerol 3-phosphate + H+  (cytosol)
   Genes: (WP_000073575.1 or BC58_RS06050 or WP_000779084.1) or BC58_RS11905

155. Choline dehydrogenase (NADP)
   Choline + NADP+ <-> betaine aldehyde + H+ + NADPH  (cytosol)
   Genes: BC58_RS16495 or BC58_RS01520 or BC58_RS17770 or BC58_RS23705 or BC58_RS05175

156. Phosphatidylcholine:Sterol O-Acyltransferase, EC 2.3.1.43
   cholesterol + Phosphatidylcholine -> lysophosphatidylcholine + cholesterol ester  (cytosol)
   Genes: BC58_RS21365 or WP_000118816.1

157. Lysolecithin 2,3-acylmutase
   2-Acyl-Sn-Glycero-3-Phosphocholine <-> lysophosphatidylcholine  (cytosol)
   Genes: BC58_RS07230 or WP_000071140.1

158. anteisoheptadecanoyl-Diacylglycerol kinase, EC 2.7.1.107
   1,2-Dianteisoheptadecanoyl-sn-glycerol + ATP -> ADP + H+ + 1,2-dianteisoheptadecanoyl-sn-glycerol 3-phosphate (14-methyl-hexadecanoyl, anteiso-C17)  (cytosol)
   Genes: WP_000002907.1 or BC58_RS19630 or WP_000024297.1 or BC58_RS02655

159. anteisopentadecanoyl-Diacylglycerol kinase, EC 2.7.1.107
   1,2-Dianteisopentadecanoyl-sn-glycerol + ATP -> ADP + H+ + 1,2-dianteisopentadecanoyl-sn-glycerol 3-phosphate (12-methyl-tetradecanoyl, anteiso-C15)  (cytosol)
   Genes: BC58_RS19630 or WP_000002907.1 or BC58_RS02655 or WP_000024297.1

160. isoheptadecanoyl-Diacylglycerol kinase, EC 2.7.1.107
   1,2-Diisoheptadecanoyl-sn-glycerol + ATP -> ADP + H+ + 1,2-diisoheptadecanoyl-sn-glycerol 3-phosphate (15-methyl-hexadecanoyl, iso-C17)  (cytosol)
   Genes: BC58_RS19630 or WP_000002907.1 or BC58_RS02655 or WP_000024297.1

161. isohexadecanoyl-Diacylglycerol kinase, EC 2.7.1.107
   1,2-Diisohexadecanoyl-sn-glycerol + ATP -> ADP + H+ + 1,2-diisohexadecanoyl-sn-glycerol 3-phosphate (14-methyl-pentadecanoyl, iso-C16)  (cytosol)
   Genes: BC58_RS19630 or WP_000002907.1 or BC58_RS02655 or WP_000024297.1

162. isopentadecanoyl-Diacylglycerol kinase, EC 2.7.1.107
   1,2-Diisopentadecanoyl-sn-glycerol + ATP -> ADP + H+ + 1,2-diisopentadecanoyl-sn-glycerol 3-phosphate (13-methyl-tetradecanoyl, iso-C15)  (cytosol)
   Genes: WP_000002907.1 or BC58_RS19630 or WP_000024297.1 or BC58_RS02655

163. isotetradecanoyl-Diacylglycerol kinase, EC 2.7.1.107
   1,2-Diisotetradecanoyl-sn-glycerol + ATP -> ADP + H+ + 1,2-diisotetradecanoyl-sn-glycerol 3-phosphate (12-methyl-tridecanoyl, iso-C14)  (cytosol)
   Genes: BC58_RS19630 or WP_000002907.1 or BC58_RS02655 or WP_000024297.1

164. Lysophospholipase L1 (2-acylglycerophosphoethanolamine, n-C12:0), EC 3.1.1.5
   1-Acyl-sn-glycero-3-phosphoethanolamine (n-C12:0) + H2O -> laurate + sn-Glycero-3-phosphoethanolamine + H+  (cytosol)
   Genes: WP_000487652.1 or BC58_RS03740

165. Glycerophosphodiester phosphodiesterase (Glycerophosphoethanolamine), EC 3.1.4.46
   sn-Glycero-3-phosphoethanolamine + H2O -> Ethanolamine + Glycerol 3-phosphate + H+  (cytosol)
   Genes: (WP_000073575.1 or BC58_RS06050 or WP_000779084.1) or BC58_RS11905

166. Lysophospholipase L1 (2-acylglycerophosphoethanolamine, n-C14:0), EC 3.1.1.5
   1-Acyl-sn-glycero-3-phosphoethanolamine (n-C14:0) + H2O -> sn-Glycero-3-phosphoethanolamine + H+ + tetradecanoate (n-C14:0)  (cytosol)
   Genes: BC58_RS03740 or WP_000487652.1

167. Lysophospholipase L1 (2-acylglycerophosphoethanolamine, n-C14:1), EC 3.1.1.5
   1-Acyl-sn-glycero-3-phosphoethanolamine (n-C14:1) + H2O -> sn-Glycero-3-phosphoethanolamine + H+ + tetradecenoate (n-C14:1)  (cytosol)
   Genes: BC58_RS03740 or WP_000487652.1

168. Lysophospholipase L1 (2-acylglycerophosphoethanolamine, n-C16:0), EC 3.1.1.5
   1-Acyl-sn-glycero-3-phosphoethanolamine (n-C16:0) + H2O -> sn-Glycero-3-phosphoethanolamine + H+ + Hexadecanoate (n-C16:0)  (cytosol)
   Genes: BC58_RS03740 or WP_000487652.1

169. Lysophospholipase L1 (2-acylglycerophosphoethanolamine, n-C16:1), EC 3.1.1.5
   1-Acyl-sn-glycero-3-phosphoethanolamine (n-C16:1) + H2O -> sn-Glycero-3-phosphoethanolamine + H+ + Hexadecenoate (n-C16:1)  (cytosol)
   Genes: WP_000487652.1 or BC58_RS03740

170. Lysophospholipase L1 (2-acylglycerophosphoethanolamine, n-C18:0), EC 3.1.1.5
   1-Acyl-sn-glycero-3-phosphoethanolamine (n-C18:0) + H2O -> sn-Glycero-3-phosphoethanolamine + H+ + octadecanoate (n-C18:0)  (cytosol)
   Genes: BC58_RS03740 or WP_000487652.1

171. Lysophospholipase L1 (2-acylglycerophosphoethanolamine, n-C18:1), EC 3.1.1.5
   1-Acyl-sn-glycero-3-phosphoethanolamine (n-C18:1) + H2O -> sn-Glycero-3-phosphoethanolamine + H+ + octadecenoate (n-C18:1)  (cytosol)
   Genes: BC58_RS03740 or WP_000487652.1

172. Lysophospholipase L1 (2-acylglycerophosphoglycerol, n-C12:0), EC 3.1.1.5
   1-Acyl-sn-glycero-3-phosphoglycerol (n-C12:0) + H2O -> laurate + Glycerophosphoglycerol + H+  (cytosol)
   Genes: BC58_RS03740 or WP_000487652.1

173. Glycerophosphodiester phosphodiesterase (Glycerophosphoglycerol), EC 3.1.4.46
   Glycerophosphoglycerol + H2O -> Glycerol 3-phosphate + Glycerol + H+  (cytosol)
   Genes: (WP_000779084.1 or BC58_RS06050 or WP_000073575.1) or BC58_RS11905

174. Lysophospholipase L1 (2-acylglycerophosphoglycerol, n-C14:0), EC 3.1.1.5
   1-Acyl-sn-glycero-3-phosphoglycerol (n-C14:0) + H2O -> Glycerophosphoglycerol + H+ + tetradecanoate (n-C14:0)  (cytosol)
   Genes: BC58_RS03740 or WP_000487652.1

175. Lysophospholipase L1 (2-acylglycerophosphoglycerol, n-C14:1), EC 3.1.1.5
   1-Acyl-sn-glycero-3-phosphoglycerol (n-C14:1) + H2O -> Glycerophosphoglycerol + H+ + tetradecenoate (n-C14:1)  (cytosol)
   Genes: WP_000487652.1 or BC58_RS03740

176. Lysophospholipase L1 (2-acylglycerophosphoglycerol, n-C16:0), EC 3.1.1.5
   1-Acyl-sn-glycero-3-phosphoglycerol (n-C16:0) + H2O -> Glycerophosphoglycerol + H+ + Hexadecanoate (n-C16:0)  (cytosol)
   Genes: WP_000487652.1 or BC58_RS03740

177. Lysophospholipase L1 (2-acylglycerophosphoglycerol, n-C16:1), EC 3.1.1.5
   1-Acyl-sn-glycero-3-phosphoglycerol (n-C16:1) + H2O -> Glycerophosphoglycerol + H+ + Hexadecenoate (n-C16:1)  (cytosol)
   Genes: WP_000487652.1 or BC58_RS03740

178. Lysophospholipase L1 (2-acylglycerophosphoglycerol, n-C18:0), EC 3.1.1.5
   1-Acyl-sn-glycero-3-phosphoglycerol (n-C18:0) + H2O -> Glycerophosphoglycerol + H+ + octadecanoate (n-C18:0)  (cytosol)
   Genes: WP_000487652.1 or BC58_RS03740

179. Lysophospholipase L1 (2-acylglycerophosphoglycerol, n-C18:1), EC 3.1.1.5
   1-Acyl-sn-glycero-3-phosphoglycerol (n-C18:1) + H2O -> Glycerophosphoglycerol + H+ + octadecenoate (n-C18:1)  (cytosol)
   Genes: BC58_RS03740 or WP_000487652.1

180. Lysophospholipase L2 (2-acylglycerophosphotidate, n-C12:0), EC 3.1.1.5
   2-dodecanoyl-sn-glycerol 3-phosphate + H2O -> laurate + Glycerol 3-phosphate + 2 H+  (cytosol)
   Genes: WP_000487652.1 or BC58_RS03740

181. Lysophospholipase L2 (2-acylglycerophosphotidate, n-C14:0), EC 3.1.1.5
   2-tetradecanoyl-sn-glycerol 3-phosphate + H2O -> Glycerol 3-phosphate + 2 H+ + tetradecanoate (n-C14:0)  (cytosol)
   Genes: BC58_RS03740 or WP_000487652.1

182. Lysophospholipase L2 (2-acylglycerophosphotidate, n-C14:1), EC 3.1.1.5
   2-tetradec-7-enoyl-sn-glycerol 3-phosphate + H2O -> Glycerol 3-phosphate + 2 H+ + tetradecenoate (n-C14:1)  (cytosol)
   Genes: WP_000487652.1 or BC58_RS03740

183. Lysophospholipase L2 (2-acylglycerophosphotidate, n-C16:0), EC 3.1.1.5
   2-hexadecanoyl-sn-glycerol 3-phosphate + H2O -> Glycerol 3-phosphate + 2 H+ + Hexadecanoate (n-C16:0)  (cytosol)
   Genes: BC58_RS03740 or WP_000487652.1

184. Lysophospholipase L2 (2-acylglycerophosphotidate, n-C16:1), EC 3.1.1.5
   2-hexadec-9-enoyl-sn-glycerol 3-phosphate + H2O -> Glycerol 3-phosphate + 2 H+ + Hexadecenoate (n-C16:1)  (cytosol)
   Genes: BC58_RS03740 or WP_000487652.1

185. Lysophospholipase L2 (2-acylglycerophosphotidate, n-C18:0), EC 3.1.1.5
   2-octadecanoyl-sn-glycerol 3-phosphate + H2O -> Glycerol 3-phosphate + 2 H+ + octadecanoate (n-C18:0)  (cytosol)
   Genes: WP_000487652.1 or BC58_RS03740

186. Lysophospholipase L2 (2-acylglycerophosphotidate, n-C18:1), EC 3.1.1.5
   2-octadec-11-enoyl-sn-glycerol 3-phosphate + H2O -> Glycerol 3-phosphate + 2 H+ + octadecenoate (n-C18:1)  (cytosol)
   Genes: BC58_RS03740 or WP_000487652.1

187. Lysophospholipase L2 (2-acylglycerophosphoethanolamine, n-C12:0), EC 3.1.1.5
   2-Acyl-sn-glycero-3-phosphoethanolamine (n-C12:0) + H2O -> laurate + sn-Glycero-3-phosphoethanolamine + H+  (cytosol)
   Genes: BC58_RS03740 or WP_000487652.1

188. Lysophospholipase L2 (2-acylglycerophosphoethanolamine, n-C14:0), EC 3.1.1.5
   2-Acyl-sn-glycero-3-phosphoethanolamine (n-C14:0) + H2O -> sn-Glycero-3-phosphoethanolamine + H+ + tetradecanoate (n-C14:0)  (cytosol)
   Genes: BC58_RS03740 or WP_000487652.1

189. Lysophospholipase L2 (2-acylglycerophosphoethanolamine, n-C14:1), EC 3.1.1.5
   2-Acyl-sn-glycero-3-phosphoethanolamine (n-C14:1) + H2O -> sn-Glycero-3-phosphoethanolamine + H+ + tetradecenoate (n-C14:1)  (cytosol)
   Genes: BC58_RS03740 or WP_000487652.1

190. Lysophospholipase L2 (2-acylglycerophosphoethanolamine, n-C16:0), EC 3.1.1.5
   2-Acyl-sn-glycero-3-phosphoethanolamine (n-C16:0) + H2O -> sn-Glycero-3-phosphoethanolamine + H+ + Hexadecanoate (n-C16:0)  (cytosol)
   Genes: BC58_RS03740 or WP_000487652.1

191. Lysophospholipase L2 (2-acylglycerophosphoethanolamine, n-C16:1), EC 3.1.1.5
   2-Acyl-sn-glycero-3-phosphoethanolamine (n-C16:1) + H2O -> sn-Glycero-3-phosphoethanolamine + H+ + Hexadecenoate (n-C16:1)  (cytosol)
   Genes: WP_000487652.1 or BC58_RS03740

192. Lysophospholipase L2 (2-acylglycerophosphoethanolamine, n-C18:0), EC 3.1.1.5
   2-Acyl-sn-glycero-3-phosphoethanolamine (n-C18:0) + H2O -> sn-Glycero-3-phosphoethanolamine + H+ + octadecanoate (n-C18:0)  (cytosol)
   Genes: BC58_RS03740 or WP_000487652.1

193. Lysophospholipase L2 (2-acylglycerophosphoethanolamine, n-C18:1), EC 3.1.1.5
   2-Acyl-sn-glycero-3-phosphoethanolamine (n-C18:1) + H2O -> sn-Glycero-3-phosphoethanolamine + H+ + octadecenoate (n-C18:1)  (cytosol)
   Genes: BC58_RS03740 or WP_000487652.1

194. Lysophospholipase L2 (2-acylglycerophosphoglycerol, n-C12:0), EC 3.1.1.5
   2-Acyl-sn-glycero-3-phosphoglycerol (n-C12:0) + H2O -> laurate + Glycerophosphoglycerol + H+  (cytosol)
   Genes: BC58_RS03740 or WP_000487652.1

195. Lysophospholipase L2 (2-acylglycerophosphoglycerol, n-C14:0), EC 3.1.1.5
   2-Acyl-sn-glycero-3-phosphoglycerol (n-C14:0) + H2O -> Glycerophosphoglycerol + H+ + tetradecanoate (n-C14:0)  (cytosol)
   Genes: WP_000487652.1 or BC58_RS03740

196. Lysophospholipase L2 (2-acylglycerophosphoglycerol, n-C14:1), EC 3.1.1.5
   2-Acyl-sn-glycero-3-phosphoglycerol (n-C14:1) + H2O -> Glycerophosphoglycerol + H+ + tetradecenoate (n-C14:1)  (cytosol)
   Genes: WP_000487652.1 or BC58_RS03740

197. Lysophospholipase L2 (2-acylglycerophosphoglycerol, n-C16:0), EC 3.1.1.5
   2-Acyl-sn-glycero-3-phosphoglycerol (n-C16:0) + H2O -> Glycerophosphoglycerol + H+ + Hexadecanoate (n-C16:0)  (cytosol)
   Genes: WP_000487652.1 or BC58_RS03740

198. Lysophospholipase L2 (2-acylglycerophosphoglycerol, n-C16:1), EC 3.1.1.5
   2-Acyl-sn-glycero-3-phosphoglycerol (n-C16:1) + H2O -> Glycerophosphoglycerol + H+ + Hexadecenoate (n-C16:1)  (cytosol)
   Genes: BC58_RS03740 or WP_000487652.1

199. Lysophospholipase L2 (2-acylglycerophosphoglycerol, n-C18:0), EC 3.1.1.5
   2-Acyl-sn-glycero-3-phosphoglycerol (n-C18:0) + H2O -> Glycerophosphoglycerol + H+ + octadecanoate (n-C18:0)  (cytosol)
   Genes: WP_000487652.1 or BC58_RS03740

200. Lysophospholipase L2 (2-acylglycerophosphoglycerol, n-C18:1), EC 3.1.1.5
   2-Acyl-sn-glycero-3-phosphoglycerol (n-C18:1) + H2O -> Glycerophosphoglycerol + H+ + octadecenoate (n-C18:1)  (cytosol)
   Genes: WP_000487652.1 or BC58_RS03740

201. Serine-phosphoethanolamine ethanolaminephosphohydrolase
   H2O + Serine phosphoethanolamine <-> O-phosphonatoethanaminium(1-) + H+ + L-serine  (cytosol)
   Genes: BC58_RS07905 or BC58_RS00485

202. Phosphoethanolamine Cytidyltransferase, EC 2.7.7.14
   CTP + O-phosphonatoethanaminium(1-) + H+ -> CDP-ethanolamine(1-) + Diphosphate  (cytosol)
   Genes: BC58_RS22235

203. Alkyl Acylglycerol Phosphoethanolamine Transferase
   1-alkyl 2-acylglycerol + CDP-ethanolamine(1-) + H+ -> 1-alkyl 2-acylglycerol 3-phosphoethanolamine + CMP + H2O  (cytosol)
   Genes: WP_000964134.1 or BC58_RS25075

204. S-Adenosyl-L-Methionine:Ethanolamine-Phosphate N-Methyltransferase, EC 2.1.1.103
   S-Adenosyl-L-methionine + O-phosphonatoethanaminium(1-) <-> N-methylethanolaminium phosphate(1-) + S-Adenosyl-L-homocysteine + H+  (cytosol)
   Genes: WP_000139121.1

205. CTP:N-methylethanolamine-phosphate cytidylyltransferase
   N-methylethanolaminium phosphate(1-) + CTP + H+ <-> CDP-N-methylethanolamine + Diphosphate  (cytosol)
   Genes: WP_000246158.1 or BC58_RS09400